One subsystem of Path2Models BMID000000141381, a genome-scale metabolic model of Archaeoglobus veneficus (strain DSM 11195 / SNP6): 3 reactions and 3 genes.
The model assigns no subsystems; reactions are grouped by the KEGG pathway of their KEGG reaction, so a group may be only a fragment of its pathway. Arrows are two-way because the pipeline did not curate directions.

- CoA + 3-oxohexanoyl-CoA ⇌ acetyl-CoA(4-) + butanoyl-CoA in the intracellular. butanoyl-CoA:acetyl-CoA C-butanoyltransferase (EC 2.3.1.155, 2.3.1.16, 2.3.1.9), encoded by ARCVE_RS07270 or ARCVE_RS10195.
- CoA + acetoacetyl-CoA(4-) ⇌ 2 acetyl-CoA(4-) in the intracellular. Acetyl-CoA:acetyl-CoA C-acetyltransferase (EC 2.3.1.16, 2.3.1.9), encoded by ARCVE_RS07270 or ARCVE_RS10195.
- diphosphate(3-) + AMP + palmitoyl-CoA ⇌ palmitate + CoA + ATP in the intracellular. Palmitate:CoA ligase (AMP-forming) (EC 6.2.1.12, 6.2.1.3), encoded by ARCVE_RS04985.

Subsystem: Fatty acid degradation